AGORA2 Vibrio parahaemolyticus v110: N-glycan degradation
Organism: Vibrio parahaemolyticus v110
3 reactions and 2 genes.

reaction | equation | compartment | EC | gene rule | PMID
AFFH: alpha-L-fucoside fucohydrolase | alpha-L-Fucoside + H2O <-> L-fucose + alcohol | cytosol | - | WP_023624741.1 | -
ANANBGANANT: CMP-N-acetylneuraminate:alpha-N-acetylneuraminyl-2,3-beta-D-galactoside alpha-2,8-N-acetylneuraminyltransferase | CMP-N-acetyl-beta-neuraminate(2-) + alpha-N-acetylneuraminosyl-(2->3)-beta-D-galactosyl-(1->4)-beta-D-glucosylceramide(1-) <-> CMP + GD3 + H+ | cytosol | - | I605_RS0104030 | -
ANANGAANT: CMP-N-acetylneuraminate:alpha-N-acetylneuraminyl-2,3-beta-D-galactoside alpha-2,8-N-acetylneuraminyltransferase | alpha-N-Acetylneuraminyl-2,3-beta-D-galactosyl-R + CMP-N-acetyl-beta-neuraminate(2-) <-> alpha-N-Acetylneuraminyl-2,8-alpha-N-acetylneuraminyl-2,3-beta-D- galactosyl-R + CMP + H+ | cytosol | - | I605_RS0104030 | -

Genes: WP_023624741.1, I605_RS0104030